Eubacterium rectale ATCC 33656 (cgj-tang/MAMBO_MCMC_run): Alanine and Aspartate Metabolism
Organism: Agathobacter rectalis ATCC 33656
9 reactions and 13 genes.
The model file names no subsystems; reactions are grouped by the subsystem or pathway that their identifiers have in BiGG, VMH, KEGG or MetaCyc, so a group may be only a fragment of its pathway.

- L-alanine <=> D-alanine in the cytosol. alanine racemase (EC 5.1.1.1), encoded by 657318.4.peg.1389.
- 2 D-alanine + ATP => ADP + D-Alanyl-D-alanine + H+ + phosphate in the cytosol. D-alanine--D-alanine ligase (EC 6.3.2.4), encoded by 515619.16.peg.2443 or 515619.16.peg.2682.
- 2-Oxoglutarate + L-alanine <=> L-glutamate(1-) + pyruvate in the cytosol. L-alanine transaminase (EC 2.6.1.2), encoded by 657318.4.peg.2161.
- 2-Oxoglutarate + L-aspartate(1-) <=> L-glutamate(1-) + Oxaloacetate in the cytosol. aspartate transaminase (EC 2.6.1.1), encoded by 657318.4.peg.1675 or 657318.4.peg.2125 or 657318.4.peg.2638 or 657318.4.peg.473.
- L-aspartate(1-) + ATP + L-citrulline <=> AMP + N(omega)-(L-Arginino)succinate + H+ + Diphosphate in the cytosol. argininosuccinate synthase, reversible (EC 6.3.4.5), encoded by 657318.4.peg.967.
- L-aspartate(1-) + ATP + L-glutamine + H2O => AMP + L-asparagine + L-glutamate(1-) + H+ + Diphosphate in the cytosol. asparagine synthase (glutamine-hydrolysing) (EC 6.3.5.4), encoded by 657318.4.peg.2894.
- L-aspartate(1-) + ATP + Ammonium => AMP + L-asparagine + H+ + Diphosphate in the cytosol. asparagine synthetase (EC 6.3.1.1), encoded by 657318.4.peg.2155.
- L-aspartate(1-) + H2O + O2 => Hydrogen peroxide + Ammonium + Oxaloacetate in the cytosol. L-aspartate oxidase (EC 1.4.3.16), encoded by 515619.16.peg.934.
- L-aspartate(1-) => Fumarate + Ammonium in the cytosol. L-aspartase (EC 4.3.1.1), encoded by 657318.4.peg.2316.